A KEGG organism pathway
Organism: Pseudomonas aeruginosa DK2 (Prokaryotes > Bacteria > other Gammaproteobacteria > Pseudomonas)
Projected from a reference pathway through KEGG orthologs, so not all of it need apply to this organism.

Interactions and regulation (reference wiring, genes placed by orthology):
Key: -> activation, -| inhibition, => induced expression, =| repressed expression, --- binding, -+- dissociation, ..> indirect effect, -/- lost interaction, ... state change.
Orthophosphate is linked to PADK2_28540 [phoR] (relation type not given)
PADK2_28540 [phoR] -> PADK2_28535 [phoB] (phosphorylation)
PADK2_28535 [phoB] => PADK2_07805 [ALP]
Magnesium cation is linked to PADK2_19745 [phoQ] (relation type not given)
PADK2_19745 [phoQ] -> PADK2_19750 [phoP] (phosphorylation)
PADK2_19750 [phoP] => PADK2_00955 [phoN]
Polymyxin B is linked to PADK2_19745 [phoQ] (relation type not given)
Potassium cation is linked to PADK2_27515 [envZ] (relation type not given)
PADK2_27515 [envZ] -> ompR (phosphorylation)
PADK2_19855 [rstB] -> PADK2_19860 [rstA] (phosphorylation)
PADK2_02330 [creC] -> PADK2_02325 [creB] (phosphorylation)
PADK2_08305 [cpxR] => PADK2_21860 [degP]
Copper is linked to PADK2_10365 [cusS] group (PADK2_10365 [cusS], PADK2_11850 [cusS], PADK2_12625 [cusS], PADK2_18535 [cusS], PADK2_25920 [cusS]) (relation type not given)
PADK2_10365 [cusS] group -> PADK2_10370 [cusR] group (PADK2_10370 [cusR], PADK2_11845 [cusR], PADK2_12630 [cusR], PADK2_18540 [cusR], PADK2_25915 [cusR]) (phosphorylation)
PADK2_10370 [cusR] group => PADK2_11760 [cusC]/PADK2_14420 [cusC]; PADK2_14425 [cusB]; PADK2_14430 [cusA]
L-Noradrenaline/L-Adrenaline -> PADK2_12845 [qseC]/PADK2_25355 [qseC]
PADK2_12845 [qseC]/PADK2_25355 [qseC] -> PADK2_12850 [qseB]/PADK2_25350 [qseB] (phosphorylation)
PADK2_12850 [qseB]/PADK2_25350 [qseB] => fliA; motC/PADK2_26260 [motA]
Potassium cation -> PADK2_17530 [kdpD]
PADK2_17530 [kdpD] -> PADK2_17525 [kdpE] (phosphorylation)
L-Noradrenaline/L-Adrenaline is linked to PADK2_12845 [qseC]/PADK2_25355 [qseC] (relation type not given)

Genes:
PADK2_28540: two-component sensor PhoR [K07636; EC 2.7.13.3]
PADK2_28535: two-component response regulator PhoB [K07657]
PADK2_07805: alkaline phosphatase [K01077; EC 3.1.3.1]
PADK2_04775: alkaline phosphatase [K01113; EC 3.1.3.1]
[EC:3.1.3.1]
PADK2_12495: putative ABC-type periplasmic phosphate-binding protein [K02040]
PADK2_28580: phosphate ABC transporter, periplasmic phosphate-binding protein, PstS [K02040]
PADK2_19745: two-component sensor PhoQ [K07637; EC 2.7.13.3]
PADK2_19750: two-component response regulator PhoP [K07660]
PADK2_00955: putative acid phosphatase [K09474; EC 3.1.3.2]
PADK2_27515: AmgS [K07638; EC 2.7.13.3]
ompR (PADK2_27520): osmolarity response regulator [K07659]
PADK2_08305: putative two-component response regulator [K07662]
PADK2_19855: two-component sensor [K07639; EC 2.7.13.3]
PADK2_19860: two-component response regulator [K07661]
PADK2_21860: serine protease MucD precursor [K04771; EC 3.4.21.107]
PADK2_02330: sensory histidine kinase CreC [K07641; EC 2.7.13.3]
PADK2_02325: DNA-binding response regulator CreB [K07663]
PADK2_12600: putative RND efflux membrane fusion protein precursor [K07799]
PADK2_12605: putative Resistance-Nodulation-Cell Division (RND) efflux transporter [K07788]
PADK2_12610: putative efflux transporter [K07789]
PADK2_06605: UDP-4-amino-4-deoxy-L-arabinose--oxoglutarate aminotransferase [K07806; EC 2.6.1.87]
PADK2_10365: two-component sensor, CopS [K07644; EC 2.7.13.3]
PADK2_11850: sensor kinase CusS [K07644; EC 2.7.13.3]
PADK2_12625: two-component sensor [K07644; EC 2.7.13.3]
PADK2_18535: putative two-component sensor [K07644; EC 2.7.13.3]
PADK2_25920: putative two-component sensor [K07644; EC 2.7.13.3]
PADK2_10370: two-component response regulator, CopR [K07665]
PADK2_11845: transcriptional activator protein IrlR 2 [K07665]
PADK2_12630: putative two-component response regulator [K07665]
PADK2_18540: putative two-component response regulator [K07665]
PADK2_25915: two-component response regulator [K07665]
PADK2_11760: heavy metal RND efflux outer membrane protein, CzcC family [K07796]
PADK2_14420: outer membrane efflux protein [K07796]
PADK2_14425: RND family efflux transporter MFP subunit [K07798]
PADK2_14430: CzcA family heavy metal efflux protein [K07787]
PADK2_12845: putative two-component sensor [K07645; EC 2.7.13.3]
PADK2_25355: PmrB: two-component regulator system signal sensor kinase PmrB [K07645; EC 2.7.13.3]
PADK2_12850: putative two-component response regulator [K07666]
PADK2_25350: two-component response regulator [K07666]
PADK2_20220: flagellin type
fliA (PADK2_18450): flagellar biosynthesis sigma factor [K02405]
motC (PADK2_18425): flagellar motor protein [K02556]
PADK2_26260: flagellar motor protein MotA [K02556]
PADK2_17530: two-component sensor KdpD [K07646; EC 2.7.13.3]
PADK2_17525: two-component response regulator KdpE [K07667]
PADK2_17545: potassium-transporting ATPase subunit
PADK2_17540: potassium-transporting ATPase subunit
PADK2_17535: potassium-transporting ATPase subunit

The pathway described above: Two-component system - Pseudomonas aeruginosa DK2
KEGG pathway pdk02020
Class: Environmental Information Processing > Signal transduction

Two-component signal transduction systems enable bacteria to sense, respond, and adapt to changes in their environment or in their intracellular state. Each two-component system consists of a sensor protein-histidine kinase (HK) and a response regulator (RR). In the prototypical two-component pathway, the sensor HK phosphorylates its own conserved His residue in response to a signal(s) in the environment. Subsequently, the phosphoryl group of HK is transferred onto a specific Asp residue on the RR. The activated RR can then effect changes in cellular physiology, often by regulating gene expression. Two-component pathways thus often enable cells to sense and respond to stimuli by inducing changes in transcription.
